A KEGG organism pathway
Organism: Gordonia sp. JH63 (Prokaryotes > Bacteria > Actinomycetota > Gordonia)
Genes are placed on KEGG's reference pathway by orthology. The organism may not use every step.

Genes:
* GR168_09750: Rne/Rng family ribonuclease [K08300; EC 3.1.26.12]
* GR168_07290: phosphopyruvate hydratase [K01689; EC 4.2.1.11]
* GR168_10240: polyribonucleotide nucleotidyltransferase [K00962; EC 2.7.7.8]
* GR168_09350: DEAD/DEAH box helicase [K05592; EC 5.6.2.7]
* GR168_03870: DEAD/DEAH box helicase [K03654; EC 5.6.2.4]
* GR168_08995: transcription termination factor Rho [K03628]
* GR168_10345: RNase J family beta-CASP ribonuclease [K12574; EC 3.1.-.-]
* GR168_03470: Hsp70 family protein [K04043]
* dnaK (GR168_20215): (GenBank) molecular chaperone DnaK [K04043]
* groL (GR168_03320): (GenBank) chaperonin GroEL [K04077; EC 5.6.1.7]
* groL (GR168_07935): (GenBank) chaperonin GroEL [K04077; EC 5.6.1.7]
* GR168_15505: RNA degradosome polyphosphate kinase [K00937; EC 2.7.4.1]
* ppk2 (GR168_03435): (GenBank) polyphosphate kinase 2 [K22468; EC 2.7.4.34]
* ppk2 (GR168_08360): (GenBank) polyphosphate kinase 2 [K22468; EC 2.7.4.34]
* ppk2 (GR168_13335): (GenBank) polyphosphate kinase 2 [K22468; EC 2.7.4.34]
* GR168_22795: CCA tRNA nucleotidyltransferase [K00974; EC 2.7.7.72, 3.1.3.-, 3.1.4.-]

Name of this pathway: RNA degradation - Gordonia sp. JH63
KEGG pathway goj03018
Class: Genetic Information Processing > Folding, sorting and degradation

The correct processing, quality control and turnover of cellular RNA molecules are critical to many aspects in the expression of genetic information. In eukaryotes, two major pathways of mRNA decay exist and both pathways are initiated by poly(A) shortening of the mRNA. In the 5' to 3' pathway, this is followed by decapping which then permits the 5' to 3' exonucleolytic degradation of transcripts. In the 3' to 5' pathway, the exosome, a large multisubunit complex, plays a key role. The exosome exists in archaeal cells, too. In bacteria, endoribonuclease E, a key enzyme involved in RNA decay and processing, organizes a protein complex called degradosome. RNase E or R interacts with the phosphate-dependent exoribonuclease polynucleotide phosphorylase, DEAD-box helicases, and additional factors in the RNA-degrading complex.
